L-serine degradation in an organism or community that the file does not name
Subsystem of filtered-Reactions.tbl (DriesClose/Validation-PaRMMoSaHN), a genome-scale metabolic model of an organism or community that the file does not name. It holds 3 reactions and 2 genes.

1. L-serine ammonia-lyase, EC 4.3.1.17, 4.2.1.13
   L-Serine → Pyruvate + NH3  (cytosol)
   Genes: NOEMGP_02440 and NOEMGP_02445
   KEGG R00220, R00223; MetaNetX MNXR104339

2. L-Serine hydro-lyase (deaminating), EC 4.3.1.17, 4.2.1.13
   L-Serine ⇌ H2O + Dehydroalanine  (cytosol)
   Genes: NOEMGP_02440 and NOEMGP_02445
   KEGG R00590; MetaNetX MNXR104344

3. 2-Aminoacrylate aminohydrolase, EC 4.3.1.17, 4.2.1.13
   H2O + Dehydroalanine → Pyruvate + NH3  (cytosol)
   Genes: NOEMGP_02440 and NOEMGP_02445
   KEGG R08698; MetaNetX MNXR94778

Genes: NOEMGP_02440, NOEMGP_02445